2021361.5 (emmamglass/bacterialvaginosis_interactions), a genome-scale metabolic model of Bifidobacteriaceae bacterium NR017: subsystems with one or two reactions
The model file names no subsystems; reactions are grouped by the subsystem or pathway that their identifiers have in BiGG, VMH, KEGG or MetaCyc, so a group may be only a fragment of its pathway.
Identifiers like gva:HMPREF0424_1083 are KEGG genes, often of other species, which seem to stand in for this genome's matching genes.

- UDP-N-acetylglucosamine + Undecaprenylphosphate ⇌ UMP + Undecaprenyl diphospho N-acetyl-glucosamine in the cytosol. Udp-N-Acetyl-D-Glucosamine:Undecaprenyl-Phosphate N-Acetyl-D-Glucosamine Phosphotransferase (EC 2.7.8.33), encoded by gva:HMPREF0424_1083.
Subsystem: enterobacterial common antigen biosynthesis

- 3-Ketolactose + H2O ⇌ beta-D-Glucose + 3-Keto-beta-D-galactose in the cytosol. 3-Ketolactose Hydrolase (EC 3.2.1.23), encoded by bbp:BBPR_0482.
Subsystem: lactose degradation II

- Glucose-1-phosphate + UTP ⇌ UDP-glucose + PPi in the cytosol. GALU (EC 2.7.7.9), encoded by gva:HMPREF0424_0790.
Subsystem: Pentose and glucuronate interconversions

- H4MPT + L-Serine ⇌ 5,10-Methylenetetrahydromethanopterin + H2O + Glycine in the cytosol. 5,10-methylenetetrahydromethanopterin:glycine hydroxymethyltransferase (EC 2.1.2.-, 2.1.2.1), encoded by emt:CPZ25_004365.
- Glycerone-phosphate + Glyceraldehyde3-phosphate ⇌ D-fructose-1,6-bisphosphate in the cytosol. Fructose-Bisphosphate Aldolase, Putative (EC 4.1.2.13), encoded by gva:HMPREF0424_0114.
Subsystem: Methane metabolism

- (4S,7R)-4-Isopropenyl-7-methyl-2-oxo-oxepanone + H2O → (3S)-6-Hydroxy-3-isopropenyl-heptanoate + H+ in the cytosol. 4-isopropenyl-7-methyloxepan-2-one lactonohydrolase (EC 3.1.1.83), encoded by lmoi:VV02_08280.
Subsystem: Limonene and pinene degradation

- 2-Oxepanone + H2O → 6-Hydroxyhexanoate + H+ in the cytosol. epsilon-Caprolactone lactonohydrolase (EC 3.1.1.-, 3.1.1.17), encoded by lmoi:VV02_08280.
Subsystem: Caprolactam degradation

- Glu-tRNA(Gln) + H2O + ATP + L-Glutamine ⇌ Gln-tRNA(Gln) + ADP + Phosphate + L-Glutamate + H+ in the cytosol. Glu-Trna(Gln):L-Glutamine Amido-Ligase(Adp-Forming) (EC 6.3.5.7), encoded by nac:AQV86_03005 or gva:HMPREF0424_0105 or gvg:HMPREF0421_20063 or gvg:HMPREF0421_20065.
- Asn-tRNA(Asn) + ADP + Phosphate + L-Glutamate + 2 H+ ⇌ Asp-tRNA(Asn) + H2O + ATP + L-Glutamine in the cytosol. Asp-tRNA(Asn):L-glutamine amido-ligase (ADP-forming) (EC 6.3.5.6), encoded by nac:AQV86_03005 or gva:HMPREF0424_0105 or gvg:HMPREF0421_20063 or gvg:HMPREF0421_20065.
Subsystem: Aminoacyl-tRNA biosynthesis

- L-Alanine ⇌ D-Alanine in the cytosol. ALAR (EC 5.1.1.1), encoded by gva:HMPREF0424_1052 or rrs:RoseRS_2559 or coa:DR71_1499.
- 2 D-Alanine + ATP → Ala-Ala + ADP + Phosphate + H+ in the cytosol. ALAALAr (EC 6.3.2.4), encoded by gva:HMPREF0424_1233.
Subsystem: D-Alanine metabolism

- Ribose ⇌ beta-D-Ribofuranose in the cytosol. D-Ribose Pyranase (EC 5.-.-.-, 5.4.99.-, 5.4.99.62), encoded by gva:HMPREF0424_1335.
Subsystem: ribose phosphorylation

- Acetoacetyl-CoA + H2O + Acetyl-CoA → HMG-CoA + CoA + H+ in the cytosol. Hydroxymethylglutaryl Coa Synthase, Mitochondrial (EC 2.3.3.10, 4.1.3.5), encoded by gva:HMPREF0424_0359.
Subsystem: Synthesis and degradation of ketone bodies

- GDP-mannose + Dolichyl phosphate + H+ ⇌ Dolichyl phosphate D-mannose + GDP in the cytosol. GDPmannose:dolichyl-phosphate O-beta-D-mannosyltransferase (EC 2.4.1.83), encoded by nsr:NS506_07821 or mag:amb1082.
Subsystem: N-Glycan biosynthesis

- Acrylamide + H2O → Acrylate + NH3 in the cytosol. Acrylamidase (EC 3.5.1.4), encoded by lagg:B0E33_10030 or vei:Veis_0353.
Subsystem: Styrene degradation

- Indole-3-acetamide + H2O → Indoleacetate + NH3 in the cytosol. Indole Acetamide Hydrolase (EC 3.5.1.4), encoded by lagg:B0E33_10030 or vei:Veis_0353.
- Serotonin + Acetyl-CoA → N-Acetylserotonin + CoA + H+ in the cytosol. Acetyl-CoA:aralkylamine N-acetyltransferase (EC 2.3.1.87), encoded by sff:FOB90_08355.
Subsystem: Tryptophan metabolism

- R-S-Cysteinylglycine + H2O ⇌ R-S-Alanine + Glycine in the cytosol. Cytosol Aminopeptidase (EC 3.4.11.1, 3.4.11.2, 3.4.11.23), encoded by gva:HMPREF0424_1149.
- Cys-Gly + H2O ⇌ L-Cysteine + Glycine in the cytosol. L-cysteinylglycine dipeptidase (EC 3.4.11.1, 3.4.11.2, 3.4.11.23), encoded by gva:HMPREF0424_1149.
Subsystem: Glutathione metabolism

- L-Ascorbate + Protein N-pros-phosphohistidine ⇌ L-Ascorbate 6-phosphate + Protein histidine in the cytosol. rxn07486 (EC 2.7.1.69), encoded by gva:HMPREF0424_0633 or gva:HMPREF0424_1267 or gva:HMPREF0424_1266 or gva:HMPREF0424_1264.
Subsystem: Ascorbate and aldarate metabolism

- FMN + NADPH + H+ ⇌ FMNH2 + NADP in the cytosol. FMN reductase (EC 1.5.1.-, 1.5.1.29, 1.5.1.38), encoded by gvg:HMPREF0421_20229.
Subsystem: Butirosin and neomycin biosynthesis

- Molybdopterin + ATP ⇌ 5'-O-{[({[(5aR,8R,9aR)-2-amino-4-oxo-6-sulfanyl-7-sulfido-3,5,5a,8,9a,10-hexahydro-4H-pyrano[3,2-g]pteridin-8-yl]methoxy}phosphinato)oxy]phosphinato}adenosine + PPi in the cytosol. ATP:molybdopterin adenylyltransferase (EC 2.7.7.75), encoded by bbay:A4V04_07180.
- Molybdate + 5'-O-{[({[(5aR,8R,9aR)-2-amino-4-oxo-6-sulfanyl-7-sulfido-3,5,5a,8,9a,10-hexahydro-4H-pyrano[3,2-g]pteridin-8-yl]methoxy}phosphinato)oxy]phosphinato}adenosine + H+ ⇌ Mo-molybdopterin + H2O + AMP in the cytosol. Adenylyl-Molybdopterin:Molybdate Molybdate Transferase (Amp-Forming) (EC 2.10.1.1), encoded by iva:Isova_2221 or aai:AARI_04680.
Subsystem: molybdenum cofactor biosynthesis

- O-Acetyl-L-serine + Selenide ⇌ Selenocysteine + Acetate in the cytosol. O3-Acetyl-L-serine acetate-lyase (adding hydrogen sulfide) (EC 2.5.1.47), encoded by gvg:HMPREF0421_21031 or pfla:Pflav_073950.
Subsystem: superpathway of seleno-compound metabolism

- Ethyne + H2O + ATP + H+ + Reducedferredoxin ⇌ Ethylene + ADP + Phosphate + Oxidizedferredoxin in the cytosol. Reduced Ferredoxin:Acetylene Oxidoreductase (Atp-Hydrolysing) (EC 1.18.6.1), encoded by mdv:C5Q96_04625.
- cis-3-Chloro-2-propene-1-ol + NAD ⇌ cis-3-Chloroallyl aldehyde + NADH + H+ in the cytosol. cis-3-Chloro-2-propene-1-ol:NAD+ oxidoreductase (EC 1.1.1.1), encoded by gva:HMPREF0424_0254.
Subsystem: Chloroalkane and chloroalkene degradation

- Glycerone + Phosphoenolpyruvate → Pyruvate + Glycerone-phosphate in the cytosol. Phosphoenolpyruvate:glycerone phosphotransferase (EC 2.7.1.121), encoded by acta:C1701_17790.
Subsystem: glycerol degradation V

- BIOT + ATP → Biotinyl-5-AMP + PPi in the cytosol. Biotin:CoA ligase (AMP-forming) (EC 6.2.1.11, 6.3.4.10, 6.3.4.11), encoded by wci:WS105_0555 or gva:HMPREF0424_1201.
- Apo-[carboxylase] + Biotinyl-5-AMP ⇌ Holo-[carboxylase] + AMP + 2 H+ in the cytosol. Biotinyl-5'-AMP:apo-[carboxylase] ligase (AMP-forming) (EC 6.3.4.10, 6.3.4.11, 6.3.4.15), encoded by wci:WS105_0555 or gva:HMPREF0424_1201.
Subsystem: Biotin metabolism

- H+ + H2CO3 ⇌ H2O + CO2 in the cytosol. Carbonic acid hydro-lyase (EC 4.2.1.1), encoded by gva:HMPREF0424_0017.
Subsystem: cyanate degradation

- 2 Acetyl-CoA ⇌ CoA + Acetoacetyl-CoA in the cytosol. Acetyl-Coa C-Acyltransferase, Putative / 3-Ketoacyl-Coa Thiolase, Putative (EC 2.3.1.9), encoded by gva:HMPREF0424_0362.
- 1-Alcohol + NAD ⇌ NADH + H+ + RCHO in the cytosol. primary_alcohol:NAD+ oxidoreductase (EC 1.1.1.1, 1.1.1.71), encoded by gva:HMPREF0424_0254.
Subsystem: Fatty Acid Degradation

- Butyryl-CoA + Acetyl-CoA ⇌ 3-Oxohexanoyl-CoA + CoA in the cytosol. Acetyl-Coa C-Acyltransferase, Putative / 3-Ketoacyl-Coa Thiolase, Putative (EC 2.3.1.16, 2.3.1.9), encoded by gva:HMPREF0424_0362.
Subsystem: Fatty acid elongation

- Inositol 1-phosphate + H2O → L-Inositol + Phosphate in the cytosol. 1D-myo-Inositol 1-phosphate phosphohydrolase (EC 3.1.3.25), encoded by gva:HMPREF0424_0896.
- Inositol 4-phosphate + H2O → Phosphate + L-Inositol in the cytosol. 1D-myo-Inositol 4-phosphate phosphohydrolase (EC 3.1.3.25), encoded by gva:HMPREF0424_0896.
Subsystem: Inositol phosphate metabolism

- Aminofructose 6-phosphate + ribose-5-phosphate ⇌ Iminoerythrose 4-phosphate + Sedoheptulose7-phosphate in the cytosol. 1-deoxy-1-imino-D-erythrose 4-phosphate synthase (EC 2.2.1.1), encoded by gva:HMPREF0424_0902.
Subsystem: Biosynthesis of ansamycins

- 1-4-Dihydroxy-2-naphthoate + Phytyl diphosphate → Demethylphylloquinone + CO2 + PPi + 2 H+ in the cytosol. rxn04673 (EC 2.5.1.-), encoded by gva:HMPREF0424_0615.
- L-Tyrosine + 2-Oxoglutarate ⇌ L-Glutamate + p-hydroxyphenylpyruvate in the cytosol. Tyrosine Transaminase (EC 2.6.1.1, 2.6.1.5, 2.6.1.57), encoded by gva:HMPREF0424_1220 or gva:HMPREF0424_0235.
Subsystem: Ubiquinone and other terpenoid-quinone biosynthesis

- 4-Oxobutanoate + NADH + H+ ⇌ 4-Hydroxybutanoate + NAD in the cytosol. 4-Hydroxybutanoate:NAD+ oxidoreductase (EC 1.1.1.61, 1.2.1.16), encoded by gva:HMPREF0424_0561.
- Butanal + NAD + CoA ⇌ NADH + H+ + Butyryl-CoA in the cytosol. butanal dehydrogenase (EC 1.2.1.10, 1.2.1.57, 1.2.1.87), encoded by gva:HMPREF0424_0254.
Subsystem: Butanoate metabolism

- beta-D-Glucosyl-2-coumarinate + H2O ⇌ 2-Coumarinate + beta-D-Glucose in the cytosol. Beta-D-Glucosyl-2-Coumarinate Glucohydrolase (EC 3.2.1.21), encoded by now:GBF35_11770 or noa:BKM31_32915.
Subsystem: Phenylpropanoid biosynthesis

- Estrone 3-sulfate + H2O → Estrone + Sulfate + H+ in the cytosol. Estrone 3-sulfate sulfohydrolase (EC 3.1.6.1, 3.1.6.2), encoded by vir:X953_15095.
Subsystem: Steroid hormone biosynthesis

- Alkanesulfonate + O2 + FMNH2 ⇌ RCHO + H2O + FMN + Sulfite in the cytosol. alkanesulfonate, reduced-FMN:oxygen oxidoreductase (EC 1.14.14.5), encoded by pam:PANA_1376.
Subsystem: Sulfur metabolism

- (2-Naphthyl)methanol + NAD ⇌ 2-Naphthaldehyde + NADH + H+ in the cytosol. Alcohol:Nad+ Oxidoreductase (EC 1.1.1.1), encoded by gva:HMPREF0424_0254.
- 1-Naphthalenemethanol + NAD ⇌ 1-Naphthaldehyde + NADH + H+ in the cytosol. 1-Hydroxymethylnaphthalene:Nad+ Oxidoreductase (EC 1.1.1.1), encoded by gva:HMPREF0424_0254.
Subsystem: Naphthalene degradation

- Chloroacetic acid + H2O ⇌ Cl- + H+ + Glycolate in the cytosol. Chloroacetic acid halidohydrolase (EC 3.8.1.2, 3.8.1.3), encoded by gva:HMPREF0424_0848.
Subsystem: Chlorocyclohexane and chlorobenzene degradation

- imidazole acetol-phosphate + L-Glutamate ⇌ L-histidinol-phosphate + 2-Oxoglutarate in the cytosol. 5-Amino-2-oxopentanoate:2-oxoglutarate aminotransferase (EC 2.6.1.9), encoded by gva:HMPREF0424_0235.
Subsystem: Histidine metabolism

- 2 Reduced-ferredoxins + 3 H+ + H2S + L-Aspartate4-semialdehyde ⇌ 2 Oxidized-ferredoxins + H2O + Homocysteine in the cytosol. rxn41427_c (EC 2.8.1.m), no gene assigned.
Subsystem: L-methionine biosynthesis IV (archaea)

- 8 NAD(P)+ + (2S)-2,3-bis{[(3R,7R,11R)-3,7,11,15-tetramethylhexadecyl]oxy}propyl phosphate ⇌ 2,3-Bis-O-(geranylgeranyl)glycerol 1-phosphate + 8 NADH-P-OR-NOP + 8 H+ in the cytosol. rxn46348_c (EC 1.3.1.101), no gene assigned.
- 16 Oxidized-ferredoxins + (2S)-2,3-bis{[(3R,7R,11R)-3,7,11,15-tetramethylhexadecyl]oxy}propyl phosphate ⇌ 16 H+ + 2,3-Bis-O-(geranylgeranyl)glycerol 1-phosphate + 16 Reduced-ferredoxins in the cytosol. rxn45744_c, no gene assigned.
Subsystem: archaetidylserine and archaetidylethanolamine biosynthesis

- 4,4'-Diaponeurosporene + 3 FADH2 → Dehydrosqualene + 3 FAD in the cytosol. 4,4'-Diapophytoene:Fad Oxidoreductase (EC 1.3.8.o), no gene assigned.
- Dehydrosqualene → 4,4'-Diaponeurosporene + 6 H+ in the cytosol. 4,4'-Diapophytoene:Fad Oxidoreductase (EC 1.3.8.2), no gene assigned.
Subsystem: Carotenoid biosynthesis

- Maltotetraose + Phosphate ⇌ Amylotriose + Glucose-1-phosphate in the cytosol. Maltodextrin Phosphorylase (EC 2.4.1.1), no gene assigned.
Subsystem: glycogen degradation I

- UDP-N-acetyl-D-mannosamine + Undecaprenyl diphospho N-acetyl-glucosamine ⇌ N-Acetyl-beta-D-mannosaminyl-1,4-N-acetyl-D- glucosaminyldiphosphoundecaprenol + UDP in the cytosol. Udp-N-Acetyl-D-Mannosamine:N-Acetyl-Beta-D-Glucosaminyldiphosphoundecaprenol Beta-1,4-N-Acetylmannosaminyltransferase (EC 2.4.1.187), no gene assigned.
Subsystem: poly(ribitol phosphate) wall teichoic acid biosynthesis I (B. subtilis)

- Pyruvate + Hypotaurine ⇌ 2-sulfinoacetaldehyde + L-Alanine in the cytosol. rxn42436_c (EC 2.6.1.77), no gene assigned.
- 2-sulfinoacetaldehyde + H2O ⇌ Acetaldehyde + Sulfite in the cytosol. rxn44232_c, no gene assigned.
Subsystem: hypotaurine degradation

- L-2,4-Diaminobutyrate + 2 N5-formyl-N5-hydroxy-L-ornithine + 11 ATP + L-Glutamate + L-Lysine + L-Arginine + 2 L-Serine + L-Tyrosine + 2 L-Threonine ⇌ ferribactin + H2O + 11 PPi + 11 AMP + 22 H+ in the cytosol. rxn42091_c, no gene assigned.
- 2 N5-formyl-N5-hydroxy-L-ornithine + L-Glutamate + L-Lysine + L-Arginine + 2 L-Serine + L-Tyrosine + 2 L-Threonine + L-2,4-Diaminobutyrate ⇌ ferribactin + 12 H2O in the cytosol. RXN-11126, no gene assigned.
Subsystem: pyoverdine I biosynthesis

- 2 Farnesyldiphosphate + NADH-P-OR-NOP ⇌ Supraene + 2 PPi + H+ + NAD(P)+ in the cytosol. squalene synthase (EC 2.5.1.21), no gene assigned.
Subsystem: superpathway of ergosterol biosynthesis I

- Glycerol-3-phosphate + strcoa ⇌ CoA + 1-octadecanoyl-sn-glycerol 3-phosphate in the cytosol. Acyl-Coa:Sn-Glycerol-3-Phosphate 1-O-Acyltransferase (EC 2.3.1.15), no gene assigned.
Subsystem: superpathway of phospholipid biosynthesis I (bacteria)

- 3 H2O + H2S + 6 Oxidized-ferredoxins ⇌ 6 H+ + Sulfite + 6 Reduced-ferredoxins in the cytosol. SULFITE-REDUCTASE-FERREDOXIN-RXN (EC 1.8.7.1), no gene assigned.
Subsystem: assimilatory sulfate reduction II

- O2 + 3 H+ + Anthranilate + NADH-P-OR-NOP ⇌ CO2 + NH3 + Catechol + NAD(P)+ in the cytosol. Anthranilate Hydroxylase (EC 1.14.12.1), no gene assigned.
Subsystem: indole-3-acetate degradation

- NAD + 2 H2 + 2 Oxidized-ferredoxins ⇌ NADH + 3 H+ + 2 Reduced-ferredoxins in the cytosol. bifurcating [FeFe] hydrogenase (EC 1.12.1.4), no gene assigned.
Subsystem: hydrogen production I

- D-Glucose [extracellular] + H+ [extracellular] ⇌ D-Glucose [cytosol] + H+ [cytosol]. D-glucose transport in via proton symport, no gene assigned.
Subsystem: 1,3-propanediol biosynthesis (engineered)

- 2 Fe2+ [extracellular] ⇌ 2 Fe2+ [cytosol]. RXN-9458.ce, no gene assigned.
Subsystem: iron reduction and absorption